2-carboxy-1,4-naphthoquinol biosynthesis in Parabacteroides distasonis ATCC 8503
Subsystem of Generated by homology with MetaCyc database (JunGeng/Microbiota-D3), a genome-scale metabolic model of Parabacteroides distasonis ATCC 8503. It holds 3 reactions and 3 genes.

1. isochorismate synthase;vibriobactin-specific isochorismate synthase, EC 5.4.4.2
   chorismate <=> isochorismate  (system)
   Genes: WP_005856865.1

2. 2-succinyl-6-hydroxy-2,4-cyclohexadiene-1-carboxylate synthase;2-succinyl-5-enolpyruvyl-6-hydroxy-3-cyclohexene-1-carboxylate synthase, EC 2.2.1.9
   2-oxoglutarate + isochorismate + H+ => CO2 + 2-succinyl-5-enolpyruvoyl-6-hydroxy-3-cyclohexene-1-carboxylate  (system)
   Genes: WP_005856863.1

3. 1,4-dihydroxy-2-naphthoyl-CoA synthase, EC 4.1.3.36
   4-(2'-carboxyphenyl)-4-oxobutyryl-CoA + H+ => 1,4-dihydroxy-2-naphthoyl-CoA + H2O  (system)
   Genes: WP_005856861.1